Butanoate metabolism - Neisseria meningitidis FAM18 (serogroup C)
KEGG pathway nmc00650
Organism: Neisseria meningitidis FAM18 (serogroup C) (Prokaryotes > Bacteria > Betaproteobacteria > Neisseria)
Genes are placed on KEGG's reference pathway by orthology. The organism may not use every step.
Class: Metabolism > Carbohydrate metabolism

Reactions
* Succinate semialdehyde => Succinate. Succinate semialdehyde + NAD+ + H2O <=> Succinate + NADH + H+ (R00713, EC 1.2.1.16, 1.2.1.24). Catalysed by succinate-semialdehyde dehydrogenase / glutarate-semialdehyde dehydrogenase: gabD (NMC1423); succinate-semialdehyde dehydrogenase: NMC1288.
* Succinate semialdehyde => Succinate. Succinate semialdehyde + NADP+ + H2O <=> Succinate + NADPH + H+ (R00714, EC 1.2.1.16, 1.2.1.79). Catalysed by succinate-semialdehyde dehydrogenase / glutarate-semialdehyde dehydrogenase: gabD; succinate-semialdehyde dehydrogenase: NMC1288.
* Succinate <=> Fumarate. Quinone + Succinate <=> Hydroquinone + Fumarate (R02164, EC 1.3.5.1). Catalysed by succinate dehydrogenase flavoprotein subunit: sdhA (NMC0927); succinate dehydrogenase iron-sulfur subunit: sdhB (NMC0928); succinate dehydrogenase cytochrome b subunit: sdhC (NMC0925); succinate dehydrogenase membrane anchor subunit: sdhD (NMC0926).
* Pyruvate => (S)-2-Acetolactate. (S)-2-Acetolactate + CO2 <=> 2 Pyruvate (R00226, EC 2.2.1.6). Catalysed by acetolactate synthase I/II/III large subunit: ilvI (NMC1497); acetolactate synthase I/III small subunit: ilvH (NMC1496).
* (R)-Acetoin <=> (R,R)-Butane-2,3-diol. (R,R)-Butane-2,3-diol + NAD+ <=> (R)-Acetoin + NADH + H+ (R02946, EC 1.1.1.4). Catalysed by (R,R)-butanediol dehydrogenase / meso-butanediol dehydrogenase / diacetyl reductase: NMC0547.
* Diacetyl => (R)-Acetoin. (R)-Acetoin + NAD+ <=> Diacetyl + NADH + H+ (R02855, EC 1.1.1.303). Catalysed by (R,R)-butanediol dehydrogenase / meso-butanediol dehydrogenase / diacetyl reductase: NMC0547.
* meso-2,3-Butanediol <=> (S)-Acetoin. meso-2,3-Butanediol + NAD+ <=> (S)-Acetoin + NADH + H+ (R10504, EC 1.1.1.-). Catalysed by (R,R)-butanediol dehydrogenase / meso-butanediol dehydrogenase / diacetyl reductase: NMC0547.
